Beta-alanine metabolism in Streptococcus mutans NLML9
Subsystem of AGORA2 Streptococcus mutans NLML9, a genome-scale metabolic model of Streptococcus mutans NLML9, version 2.01. It holds 5 reactions and 9 genes.

1. Aminobutyraldehyde Dehydrogenase (ABUTD), EC 1.2.1.-, 1.2.1.19, 1.2.1.3
   4-Aminobutanal + H2O + NAD+ → 4-Aminobutanoate + 2 H+ + NADH  (cytosol)
   Genes: WP_002264294.1 or SMU72_RS05030

2. beta-Alanyl-CoA cmmonia-lyase (BACOAAL)
   beta-Alanyl-CoA ⇌ H+ + Ammonium + acryloyl-CoA(4-)  (cytosol)
   Genes: SMU72_RS07260 or WP_002262512.1

3. beta-Alanyl-N(pai)-methyl-L-histidine hydrolase (BAMHH)
   Anserine + H2O ⇌ 3-Methylhistidine + beta-alanine  (cytosol)
   Genes: SMU72_RS04320

4. N-(D-1-carboxyethyl)-beta-alanine:NAD+ oxidoreductase(beta-alanine-forming) (CEBALAOR)
   beta-Alanopine + H2O + NAD+ ⇌ beta-alanine + H+ + NADH + Pyruvate  (cytosol)
   Genes: I6L88_RS04590 or SMU72_RS04845

5. N-Acetyl-beta-alanine amidohydrolase (NABALAAH)
   H2O + N-Acetyl-beta-alanine ⇌ Acetate + beta-alanine  (cytosol)
   Genes: SMU72_RS07795 or WP_019314310.1

Genes: WP_002264294.1, SMU72_RS05030, SMU72_RS07260, WP_002262512.1, SMU72_RS04320, I6L88_RS04590, SMU72_RS04845, SMU72_RS07795, WP_019314310.1